364 (emmaatlls/git_repository_emma): Glutamate metabolism
Organism: an organism or community that the file does not name
5 reactions and 6 genes.
The model file names no subsystems; reactions are grouped by the subsystem or pathway that their identifiers have in BiGG, VMH, KEGG or MetaCyc, so a group may be only a fragment of its pathway.

- ATP + L-Glutamate + Ammonium => ADP + L-Glutamine + H+ + Phosphate in the cytosol. Glutamine synthetase (EC 6.3.1.2), encoded by POLKBP_03571.
- 2-Oxoglutarate + L-Glutamine + H+ + NADH => 2 L-Glutamate + NAD+ in the cytosol. Glutamate synthase  NADH2 (EC 1.4.1.14), encoded by POLKBP_01070.
- L-Glutamate + H2O + NAD+ <=> 2-Oxoglutarate + H+ + NADH + Ammonium in the cytosol. Glutamate dehydrogenase  NAD (EC 1.4.1.2, 1.4.1.3, 1.4.1.4), encoded by POLKBP_01995.
- L-Glutamate + H2O + NADP+ <=> 2-Oxoglutarate + H+ + NADPH + Ammonium in the cytosol. Glutamate dehydrogenase (NADP) (EC 1.4.1.13, 1.4.1.3, 1.4.1.4), encoded by POLKBP_03533 and POLKBP_03534.
- 2-Oxoglutarate + L-Glutamine + H+ + NADPH => 2 L-Glutamate + NADP+ in the cytosol. Glutamate synthase (NADPH) (EC 1.4.1.13), encoded by POLKBP_03745 or (POLKBP_03533 and POLKBP_03534).